Path2Models BMID000000141740: Galactose metabolism
Organism: Catenulispora acidiphila (strain DSM 44928 / NRRL B-24433 / NBRC 102108 / JCM 14897)
28 reactions and 42 genes.
The model assigns no subsystems; reactions are grouped by the KEGG pathway of their KEGG reaction, so a group may be only a fragment of its pathway. Arrows are two-way because the pipeline did not curate directions.

1. ATP:alpha-D-glucose 6-phosphotransferase (MNXR14890_i), EC 2.7.1.1, 2.7.1.2
   H(+) + alpha-D-glucose 6-phosphate(2-) + ADP ⇌ ATP + alpha-D-glucose  (intracellular)
   Genes: Caci_0661 or Caci_2260 or Caci_5908 or Caci_6063
   KEGG R01786

2. Lactose galactohydrolase (MNXR35625_i), EC 3.2.1.108, 3.2.1.23
   H2O + lactose ⇌ D-galactopyranose + alpha-D-glucose  (intracellular)
   Genes: Caci_2654 or Caci_4961
   KEGG R01678, R06098

3. alpha-D-Glucose 6-phosphate phosphohydrolase (MNXR14892_i), EC 3.1.3.9
   H2O + alpha-D-glucose 6-phosphate(2-) ⇌ phosphate + alpha-D-glucose  (intracellular)
   Genes: Caci_0661 or Caci_2260 or Caci_5908 or Caci_6063
   KEGG R01788

4. R03634 (MNXR35877_i), EC 3.2.1.22
   raffinose + D-galactopyranose ⇌ stachyose + H2O  (intracellular)
   Genes: Caci_2552 or Caci_4693 or Caci_7918
   KEGG R03634, R06152

5. R05549 (MNXR59878_i), EC 3.2.1.22
   melibiose + D-galactopyranose ⇌ manninotriose + H2O  (intracellular)
   Genes: Caci_2552 or Caci_4693 or Caci_7918
   KEGG R05549, R06096

6. Raffinose galactohydrolase (MNXR32322_i), EC 3.2.1.22
   H2O + raffinose ⇌ sucrose + D-galactopyranose  (intracellular)
   Genes: Caci_2552 or Caci_4693 or Caci_7918
   KEGG R01103, R06070

7. Galactosylglycerol galactohydrolase (MNXR31560_i), EC 3.2.1.22
   H2O + 3-beta-D-galactosyl-sn-glycerol ⇌ alditol + D-galactopyranose  (intracellular)
   Genes: Caci_2552 or Caci_4693 or Caci_7918
   KEGG R01104

8. Epimelibiose galactohydrolase (MNXR31168_i), EC 3.2.1.22
   H2O + Epimelibiose ⇌ D-mannopyranose + D-galactopyranose  (intracellular)
   Genes: Caci_2552 or Caci_4693 or Caci_7918
   KEGG R01329, R06142

9. Melibiitol galactohydrolase (MNXR55703_i), EC 3.2.1.22
   H2O + 1-O-β-D-glucopyranosyl-D-mannitol ⇌ D-glucitol + D-galactopyranose  (intracellular)
   Genes: Caci_2552 or Caci_4693 or Caci_7918
   KEGG R02926

10. 3-O-alpha-D-Galactosyl-1D-myo-inositol galactohydrolase (MNXR31508_i), EC 3.2.1.22
   H2O + alpha-D-galactosyl-(1->3)-1D-myo-inositol ⇌ myo-inositol + D-galactopyranose  (intracellular)
   Genes: Caci_2552 or Caci_4693 or Caci_7918
   KEGG R01194, R06093

11. ATP:D-galactose 1-phosphotransferase (MNXR32659_i), EC 2.7.1.6
   H(+) + alpha-D-galactose 1-phosphate(2-) + ADP ⇌ ATP + D-galactopyranose  (intracellular)
   Genes: Caci_7279
   KEGG R01092

12. Galactan galactohydrolase (MNXR59222_i), EC 3.2.1.23
   H2O + galactan ⇌ galactan + D-galactopyranose  (intracellular)
   Genes: Caci_2028 or Caci_2654 or Caci_4420 or Caci_4935 or Caci_4961 or Caci_7101
   KEGG R01105, R06202

13. melibiose galactohydrolase (MNXR31035_i), EC 3.2.1.20, 3.2.1.22
   melibiose + H2O ⇌ D-glucopyranose + D-galactopyranose  (intracellular)
   Genes: Caci_2552 or Caci_4693 or Caci_7918
   KEGG R01101, R06091

14. sucrose glucohydrolase (MNXR55928_i), EC 3.2.1.10, 3.2.1.20, 3.2.1.26, 3.2.1.48
   sucrose + H2O ⇌ beta-D-fructofuranose + D-glucopyranose  (intracellular)
   Genes: Caci_2111 or Caci_3700 or Caci_5858 or Caci_6968 or Caci_8467
   KEGG R00801, R06087

15. UTP:alpha-D-glucose-1-phosphate uridylyltransferase (MNXR37123_i), EC 2.7.7.9
   H(+) + diphosphate(3-) + UDP-D-glucose(2-) ⇌ H(+) + UTP (3-) + alpha-D-glucose 1-phosphate(2-)  (intracellular)
   Genes: Caci_0112 or Caci_2547 or MetaCyc_GI6Z_114_MONOMER
   KEGG R00289

16. UDP-glucose:alpha-D-galactose-1-phosphate uridylyltransferase (MNXR56013_i), EC 2.7.7.12
   alpha-D-galactose 1-phosphate(2-) + UDP-D-glucose(2-) ⇌ alpha-D-glucose 1-phosphate(2-) + UDP-alpha-D-galactose  (intracellular)
   Genes: Caci_7278 or MetaCyc_GI6Z_7321_MONOMER
   KEGG R00955

17. alpha-D-Glucose 1-phosphate 1,6-phosphomutase (MNXR34277_i), EC 5.4.2.10, 5.4.2.2, 5.4.2.5, 5.4.2.6, 5.4.2.8
   alpha-D-glucose 6-phosphate(2-) ⇌ alpha-D-glucose 1-phosphate(2-)  (intracellular)
   Genes: MetaCyc_GI6Z_810_MONOMER
   KEGG R00959

18. UDP-glucose 4-epimerase (MNXR55998_i), EC 5.1.3.2
   UDP-D-glucose(2-) ⇌ UDP-alpha-D-galactose  (intracellular)
   Genes: Caci_0708 or Caci_1465 or Caci_4023 or Caci_6671 or Caci_8174 or Caci_8337 or Caci_8500 or MetaCyc_GI6Z_1481_MONOMER or MetaCyc_GI6Z_8228_MONOMER
   KEGG R00291

19. UTP:alpha-D-galactose-1-phosphate uridylyltransferase (MNXR55540_i), EC 2.7.7.10
   H(+) + diphosphate(3-) + UDP-alpha-D-galactose ⇌ H(+) + UTP (3-) + alpha-D-galactose 1-phosphate(2-)  (intracellular)
   Genes: Caci_7278
   KEGG R00502

20. UTP:D-Tagatose 6-phosphate 1-phosphotransferase (MNXR59464_i), EC 2.7.1.11
   2 H(+) + D-tagatose 1,6-bisphosphate + UDP ⇌ UTP (3-) + D-tagatofuranose 6-phosphate(2-)  (intracellular)
   Genes: Caci_0974 or Caci_6053 or Caci_5907
   KEGG R03238

21. ATP:D-tagatose-6-phosphate 1-phosphotransferase (MNXR4173_i), EC 2.7.1.11, 2.7.1.144, 2.7.1.145, 2.7.1.56
   H(+) + D-tagatose 1,6-bisphosphate + ADP ⇌ ATP + D-tagatofuranose 6-phosphate(2-)  (intracellular)
   Genes: Caci_5907 or Caci_0974 or Caci_6053 or MetaCyc_GI6Z_5945_MONOMER
   KEGG R03236

22. CTP:D-Tagatose 6-phosphate 1-phosphotransferase (MNXR59463_i), EC 2.7.1.11
   2 H(+) + D-tagatose 1,6-bisphosphate + CDP ⇌ CTP(3-) + D-tagatofuranose 6-phosphate(2-)  (intracellular)
   Genes: Caci_0974 or Caci_6053 or Caci_5907
   KEGG R03237

23. ITP:D-Tagatose 6-phosphate 1-phosphotransferase (MNXR59465_i), EC 2.7.1.11
   2 H(+) + D-tagatose 1,6-bisphosphate + IDP ⇌ ITP(3-) + D-tagatofuranose 6-phosphate(2-)  (intracellular)
   Genes: Caci_0974 or Caci_6053 or Caci_5907
   KEGG R03239

24. UDP-D-galactopyranose furanomutase (MNXR55999_i), EC 5.4.99.9
   UDP-alpha-D-galactose ⇌ UDP-alpha-D-galactofuranose  (intracellular)
   KEGG R00505

25. D-Galactonate hydro-lyase (MNXR2500_i), EC 4.2.1.6
   D-galactonate ⇌ 2-dehydro-3-deoxy-D-galactonate + H2O  (intracellular)
   Genes: Caci_5013 or MetaCyc_GI6Z_5043_MONOMER
   KEGG R03033

26. ATP:2-dehydro-3-deoxy-galactonokinase (MNXR33792_i), EC 2.7.1.58
   H(+) + ADP + 6-phosphonato-2-dehydro-3-deoxy-D-galactate(3-) ⇌ 2-dehydro-3-deoxy-D-galactonate + ATP  (intracellular)
   KEGG R03387

27. N-acetyl-D-galactosamine 6-phosphate amidohydrolase (MNXR59797_i), EC 3.5.1.25
   H2O + N-acetyl-D-galactosamine 6-phosphate ⇌ acetate + D-galactosamine 6-phosphate  (intracellular)
   Genes: MetaCyc_GI6Z_7765_MONOMER or MetaCyc_GI6Z_8183_MONOMER
   KEGG R05168

28. 2-dehydro-3-deoxy-D-galactonate-6-phosphate D-glyceraldehyde-3-phosphate-lyase (pyruvate-forming) (MNXR33277_i), EC 4.1.2.21
   pyruvate + D-glyceraldehyde 3-phosphate ⇌ 6-phosphonato-2-dehydro-3-deoxy-D-galactate(3-)  (intracellular)
   KEGG R01064

Genes: Caci_0661, Caci_2260, Caci_5908, Caci_6063, Caci_0112, Caci_2547, MetaCyc_GI6Z_114_MONOMER, Caci_2552, Caci_4693, Caci_7918, Caci_5907, Caci_0974, Caci_6053, MetaCyc_GI6Z_5945_MONOMER, Caci_2111, Caci_3700, Caci_5858, Caci_6968, Caci_8467, Caci_2654, Caci_4961, Caci_0708, Caci_1465, Caci_4023, Caci_6671, Caci_8174, Caci_8337, Caci_8500, MetaCyc_GI6Z_1481_MONOMER, MetaCyc_GI6Z_8228_MONOMER, Caci_7278, MetaCyc_GI6Z_7321_MONOMER, Caci_7279, Caci_5013, MetaCyc_GI6Z_5043_MONOMER, Caci_2028, Caci_4420, Caci_4935, Caci_7101, MetaCyc_GI6Z_810_MONOMER, MetaCyc_GI6Z_7765_MONOMER, MetaCyc_GI6Z_8183_MONOMER